Cardiolipin Biosynthesis CL(a-13:0/14:0/a-15:0/i-15:0) (SMP0675399)

Organism: Rattus norvegicus
Category: Metabolite Pathway / Metabolic
Propagated by homology from SMP0230705

Description:
Cardiolipin (CL) is an important component of the inner mitochondrial membrane where it constitutes about 20% of the total lipid composition. It is essential for the optimal function of numerous enzymes that are involved in mitochondrial energy metabolism (Wikipedia). Cardiolipin biosynthesis occurs mainly in the mitochondria, but there also exists an alternative synthesis route for CDP-diacylglycerol that takes place in the endoplasmic reticulum. This second route may supplement this pathway. All membrane-localized enzymes are coloured dark green in the image. First, dihydroxyacetone phosphate (or glycerone phosphate) from glycolysis is used by the cytosolic enzyme glycerol-3-phosphate dehydrogenase [NAD(+)] to synthesize sn-glycerol 3-phosphate. Second, the mitochondrial outer membrane enzyme glycerol-3-phosphate acyltransferase esterifies an acyl-group to the sn-1 position of sn-glycerol 3-phosphate to form 1-acyl-sn-glycerol 3-phosphate (lysophosphatidic acid or LPA). Third, the enzyme 1-acyl-sn-glycerol-3-phosphate acyltransferase converts LPA into phosphatidic acid (PA or 1,2-diacyl-sn-glycerol 3-phosphate) by esterifying an acyl-group to the sn-2 position of the glycerol backbone. PA is then transferred to the inner mitochondrial membrane to continue cardiolipin synthesis. Fourth, magnesium-dependent phosphatidate cytidylyltransferase catalyzes the conversion of PA into CDP-diacylglycerol. Fifth, CDP-diacylglycerol--glycerol-3-phosphate 3-phosphatidyltransferase synthesizes phosphatidylglycerophosphate (PGP). Sixth, phosphatidylglycerophosphatase and protein-tyrosine phosphatase dephosphorylates PGP to form phosphatidylglycerol (PG). Last, cardiolipin synthase catalyzes the synthesis of cardiolipin by transferring a phosphatidyl group from a second CDP-diacylglycerol to PG. It requires a divalent metal cation cofactor.

References:
PMID 15057822, PMID 22673903, PMID 15489334, PMID 15632090